AGORA2 Bacteroides vulgatus ERR2230079: Galactose metabolism
Organism: Bacteroides vulgatus ERR2230079
5 reactions and 34 genes.

1. b-galactosidase (LACZ), EC 3.2.1.23
   Water + Lactose => D-Galactose + D-glucose  (cytosol)
   Genes: ERR2230079.contigs.RAST.CDS.1013 or ERR2230079.contigs.RAST.CDS.53 or ERR2230079.contigs.RAST.CDS.1562 or ERR2230079.contigs.RAST.CDS.1563 or ERR2230079.contigs.RAST.CDS.3619 or ERR2230079.contigs.RAST.CDS.3076 or ERR2230079.contigs.RAST.CDS.4450 or ERR2230079.contigs.RAST.CDS.3078 or ERR2230079.contigs.RAST.CDS.2269 or ERR2230079.contigs.RAST.CDS.1953 or ERR2230079.contigs.RAST.CDS.3633 or ERR2230079.contigs.RAST.CDS.101 or ERR2230079.contigs.RAST.CDS.1904 or ERR2230079.contigs.RAST.CDS.721 or ERR2230079.contigs.RAST.CDS.1231 or ERR2230079.contigs.RAST.CDS.1906 or ERR2230079.contigs.RAST.CDS.1555 or ERR2230079.contigs.RAST.CDS.3372 or ERR2230079.contigs.RAST.CDS.727 or ERR2230079.contigs.RAST.CDS.2542 or ERR2230079.contigs.RAST.CDS.3620 or ERR2230079.contigs.RAST.CDS.3592 or ERR2230079.contigs.RAST.CDS.1260 or ERR2230079.contigs.RAST.CDS.152 or ERR2230079.contigs.RAST.CDS.3694 or ERR2230079.contigs.RAST.CDS.2314 or ERR2230079.contigs.RAST.CDS.444 or ERR2230079.contigs.RAST.CDS.1905 or ERR2230079.contigs.RAST.CDS.1392 or ERR2230079.contigs.RAST.CDS.1491

2. Galactokinase (GALK), EC 2.7.1.6
   ATP + D-Galactose => ADP + D-galactopyranose 1-phosphate + proton  (cytosol)
   Genes: ERR2230079.contigs.RAST.CDS.1857

3. UDPglucose-Hexose-1-Phosphate Uridylyltransferase (UGLT), EC 2.7.7.12
   D-galactopyranose 1-phosphate + UDPglucose <=> D-Glucose 1-phosphate + UDP-D-galactose(2-)  (cytosol)

4. UTP-Glucose-1-Phosphate Uridylyltransferase (GALU), EC 2.7.7.9
   D-Glucose 1-phosphate + proton + UTP <=> Diphosphate + UDPglucose  (cytosol)

5. UDPglucose 4-Epimerase (UDPG4E), EC 5.1.3.2
   UDPglucose <=> UDP-D-galactose(2-)  (cytosol)
   Genes: ERR2230079.contigs.RAST.CDS.348 or ERR2230079.contigs.RAST.CDS.4290 or ERR2230079.contigs.RAST.CDS.3516